blankName (saracardoso/Metabolic_Models): Arginine and proline metabolism
Organism: Homo sapiens
65 reactions and 53 genes.

1. MAR03809, EC 2.1.3.3
   citrulline + H+ + Pi -> carbamoyl-phosphate + ornithine  (mitochondria)
   Genes: OTC
   Evidence: PMID 12788037, 893420
   Rhea 19516, 19513; KEGG R01398; MetaNetX MNXR102137 Closed in the default model.

2. MAR03807, EC 2.6.1.13
   AKG + ornithine <-> glutamate + L-glutamate 5-semialdehyde  (mitochondria)
   Genes: OAT
   Evidence: PMID 11465067, 3816496, 6819292
   KEGG R00667; MetaNetX MNXR102220

3. MAR03806, EC 1.5.1.12
   glutamate + 2 H+ + NADH <-> H2O + L-glutamate 5-semialdehyde + NAD+  (mitochondria)
   Genes: ALDH4A1
   Evidence: PMID 1286669, 2211729
   Rhea 30238, 30235; KEGG R00245; MetaNetX MNXR103352

4. MAR03895, EC 2.7.2.11
   ATP + glutamate -> ADP + glutamyl-5-phosphate  (mitochondria)
   Genes: ALDH18A1
   Evidence: PMID 10736367, 8761662
   KEGG R00239; MetaNetX MNXR100277 Closed in the default model.

5. MAR03897, EC 1.2.1.41
   glutamyl-5-phosphate + H+ + NADPH -> L-glutamate 5-semialdehyde + NADP+ + Pi  (mitochondria)
   Genes: ALDH18A1
   Evidence: PMID 10736367, 8761662
   KEGG R03313; MetaNetX MNXR99896 Closed in the default model.

6. MAR08416
   acetyl-CoA + glutamate -> CoA + H+ + N-acetyl-L-glutamate  (mitochondria)
   Genes: NAGS
   Rhea 24293, 24292; KEGG R00259; MetaNetX MNXR95259 Closed in the default model.

7. MAR03816, EC 3.5.3.1
   arginine + H2O -> ornithine + urea  (cytosol)
   Genes: ARG2 or ARG1
   Evidence: PMID 12055339, 3583682, 743206, 9144563
   KEGG R00551; MetaNetX MNXR95945 Closed in the default model.

8. MAR04212, EC 4.1.1.17
   H+ + ornithine -> CO2 + putrescine  (cytosol)
   Genes: ODC1
   Evidence: PMID 10623504, 15670771, 6853503, 8608396
   Rhea 22965, 22964; KEGG R00670; MetaNetX MNXR102209

9. MAR04075, EC 2.5.1.16
   putrescine + S-adenosylmethioninamine -> 5-methylthioadenosine + H+ + spermidine  (cytosol)
   Genes: SRM
   Evidence: PMID 2730590, 3109311
   Rhea 12722, 12721; KEGG R01920; MetaNetX MNXR95860

10. MAR05384, EC 2.4.2.28
   5-methylthioadenosine + Pi -> adenine + methylthioribose-1p  (cytosol)
   Genes: MTAP
   Evidence: PMID 1903946, 415762, 5378381, 7732755
   Rhea 11853, 11852; KEGG R01402; MetaNetX MNXR101745

11. MAR04077, EC 2.5.1.16, 2.5.1.22
   S-adenosylmethioninamine + spermidine -> 5-methylthioadenosine + H+ + spermine  (cytosol)
   Genes: SMS or SRM
   Evidence: PMID 2730590, 3109311
   KEGG R02869; MetaNetX MNXR96042

12. MAR06938, EC 2.3.1.57
   CoA + H+ + N1-acetylspermidine <-> acetyl-CoA + spermidine  (cytosol)
   Genes: SAT1 or SAT2
   Evidence: PMID 10978316
   MetaNetX MNXR104491

13. MAR06940
   CoA + H+ + N8-acetylspermidine <-> acetyl-CoA + spermidine  (cytosol)
   MetaNetX MNXR104492

14. MAR08603, EC 2.3.1.57
   acetyl-CoA + putrescine -> CoA + H+ + N-acetylputrescine  (cytosol)
   Genes: SAT1 or SAT2
   Rhea 25182, 25181; KEGG R01154; MetaNetX MNXR103335

15. MAR08604, EC 1.4.3.4
   H2O + N-acetylputrescine + O2 -> H+ + H2O2 + N4-acetylaminobutanal + NH3  (cytosol)
   Genes: AOC1 or MAOB or AOC3 or AOC2 or MAOA
   KEGG R04025; MetaNetX MNXR95900

16. MAR08605, EC 1.2.1.3
   H2O + N4-acetylaminobutanal + NAD+ -> 4-acetamidobutanoate + 2 H+ + NADH  (cytosol)
   Genes: ALDH3A2 or ALDH2 or ALDH1B1 or ALDH9A1 or ALDH7A1
   KEGG R05050; MetaNetX MNXR101805

17. MAR06965, EC 2.5.1.46
   dehydrospermidine + H+ + NADH <-> NAD+ + spermidine  (cytosol)
   Genes: DHPS
   Evidence: PMID 9188485, 9188485, 9188485, 9188485
   Rhea 19908, 19905; KEGG R07477; MetaNetX MNXR103562

18. MAR08606, EC 1.4.3.22
   H2O + O2 + putrescine -> 4-aminobutanal + H+ + H2O2 + NH3  (cytosol)
   Genes: AOC1 or AOC2
   KEGG R01151; MetaNetX MNXR103334 Closed in the default model.

19. MAR08425, EC 3.5.1.14
   H2O + N-acetylornithine <-> acetate + ornithine  (cytosol)
   Genes: ABHD14A-ACY1 or ACY1
   KEGG R00669; MetaNetX MNXR95377

20. MAR03832, EC 3.5.3.6
   arginine + H2O -> citrulline + H+ + NH3  (cytosol)
   KEGG R00552 Closed in the default model.

21. MAR03956, EC 4.2.1.1
   CO2 + H2O -> H+ + HCO3-  (mitochondria)
   Genes: CA5B or CA5A
   Rhea 10750, 10748; KEGG R10092; MetaNetX MNXR100482

22. MAR04073, EC 4.1.1.50
   H+ + SAM -> CO2 + S-adenosylmethioninamine  (cytosol)
   Genes: AMD1
   Evidence: PMID 1764068
   Rhea 15982, 15981; KEGG R00178; MetaNetX MNXR95455

23. MAR04190, EC 1.14.13.39
   arginine + H+ + NADPH + O2 -> H2O + N-(omega)-hydroxyarginine + NADP+  (cytosol)
   Genes: NOS2 or NOS1 or NOS3
   Evidence: PMID 11125020, 7515853
   KEGG R00558; MetaNetX MNXR102006, MNXR106582 Closed in the default model.

24. MAR03993, EC 1.14.13.39
   2 N-(omega)-hydroxyarginine + NADPH + 2 O2 -> 2 citrulline + H+ + 2 H2O + NADP+ + 2 NO  (cytosol)
   Genes: NOS2 or NOS1 or NOS3
   KEGG R00111; MetaNetX MNXR102007, MNXR106395 Closed in the default model.

25. MAR04191, EC 4.1.1.19
   arginine + H+ -> agmatine + CO2  (mitochondria)
   Genes: AZIN2
   Evidence: PMID 10800966, 14738999
   KEGG R00566; MetaNetX MNXR95940 Closed in the default model.

26. MAR04424, EC 3.5.3.11
   agmatine + H2O -> putrescine + urea  (mitochondria)
   Genes: AGMAT
   Evidence: PMID 11804860, 14648699
   Rhea 13930, 13929; KEGG R01157; MetaNetX MNXR95554 Closed in the default model.

27. MAR04422, EC 4.1.1.17
   H+ + ornithine -> CO2 + putrescine  (extracellular)
   Genes: ODC1
   Evidence: PMID 10623504, 15670771, 6853503, 8608396
   Rhea 22965, 22964; KEGG R00670; MetaNetX MNXR102209

28. MAR04423, EC 1.4.3.10, 1.4.3.6
   H2O + O2 + putrescine -> 4-aminobutanal + H+ + H2O2 + NH3  (extracellular)
   Genes: AOC1 or AOC3 or AOC2
   Evidence: PMID 12072962, 15795708, 17006978, 6403048
   KEGG R01151; MetaNetX MNXR103334 Closed in the default model.

29. MAR04583, EC 2.1.1.2
   creatine + H+ + SAH <-> guanidinoacetate + SAM  (cytosol)
   Genes: GAMT
   Evidence: PMID 11165387, 12969151, 13192118, 15465786, 8547310
   KEGG R01883; MetaNetX MNXR107215, MNXR99917

30. MAR06932, EC 1.4.3.6, 1.4.3.21, 1.4.3.22
   H2O + O2 + spermine -> H+ + H2O2 + NH3 + spermine monoaldehyde  (extracellular)
   Genes: AOC1 or AOC3 or AOC2
   Evidence: PMID 7040832, 10047787
   MetaNetX MNXR103467 Closed in the default model.

31. MAR06935, EC 1.4.3.6, 1.4.3.21, 1.4.3.22
   H2O + O2 + spermine monoaldehyde -> H+ + H2O2 + NH3 + spermine dialdehyde  (extracellular)
   Genes: AOC1 or AOC3 or AOC2
   Evidence: PMID 10047787, 7040832
   MetaNetX MNXR103472 Closed in the default model.

32. MAR06942, EC 1.4.3.6, 1.4.3.21, 1.4.3.22
   H2O + O2 + spermidine -> H+ + H2O2 + NH3 + spermidine monoaldehyde 1  (extracellular)
   Genes: AOC1 or AOC3 or AOC2
   Evidence: PMID 10047787, 7040832
   MetaNetX MNXR103473 Closed in the default model.

33. MAR06948, EC 1.4.3.6, 1.4.3.21, 1.4.3.22
   H2O + O2 + spermidine monoaldehyde 1 -> H+ + H2O2 + NH3 + spermidine dialdehyde  (extracellular)
   Genes: AOC1 or AOC3 or AOC2
   Evidence: PMID 7040832, 10047787
   MetaNetX MNXR103885 Closed in the default model.

34. MAR06945, EC 1.4.3.6, 1.4.3.21, 1.4.3.22
   H2O + O2 + spermidine -> H+ + H2O2 + NH3 + spermidine monoaldehyde 2  (extracellular)
   Genes: AOC1 or AOC3 or AOC2
   Evidence: PMID 7040832, 10047787
   MetaNetX MNXR103468 Closed in the default model.

35. MAR06951, EC 1.4.3.6, 1.4.3.21, 1.4.3.22
   H2O + O2 + spermidine monoaldehyde 2 -> H+ + H2O2 + NH3 + spermidine dialdehyde  (extracellular)
   Genes: AOC1 or AOC3 or AOC2
   Evidence: PMID 10047787, 7040832
   MetaNetX MNXR103469 Closed in the default model.

36. MAR06966, EC 2.5.1.46
   1,3-diaminopropane + 1-pyrroline <-> dehydrospermidine  (cytosol)
   Genes: DHPS
   Evidence: PMID 9188485, 9188485, 9188485, 9188485
   MetaNetX MNXR103563

37. MAR08426, EC 3.5.3.1
   arginine + H2O -> ornithine + urea  (mitochondria)
   Genes: ARG2 or ARG1
   KEGG R00551; MetaNetX MNXR95945

38. MAR08427, EC 2.7.3.2
   ADP + creatine-phosphate + H+ -> ATP + creatine  (mitochondria)
   Genes: CKM or CKMT2 or CKB or CKMT1A or CKMT1B
   MetaNetX MNXR96757 Closed in the default model.

39. MAR08431
   creatine-phosphate -> creatinine + Pi  (cytosol)
   MetaNetX MNXR96917

40. MAR08432, EC 1.5.8.3
   FAD + sarcosine + THF -> 5,10-methylene-THF + FADH2 + glycine  (mitochondria)
   Genes: SARDH
   MetaNetX MNXR104274 Closed in the default model.

41. 2, 3-Diketo-5-Methylthio-1-Phosphopentane Degradation Reaction (MAR00251)
   2,3-diketo-5-methylthiopentyl-1-phosphate + H2O + O2 -> 4-methylthio-2-oxobutanoic acid + formate + 2 H+ + Pi  (cytosol)
   Evidence: PMID 2543672
   MetaNetX MNXR97497 Closed in the default model.

42. MAR08607
   4-methylthio-2-oxobutanoic acid + glutamine + 2 H+ -> glutamate + methionine  (cytosol)
   MetaNetX MNXR105128 Closed in the default model.

43. L-Arginine, NADPH:Oxygen Oxidoreductase (Nitric-Oxide-Forming) (MAR02023), EC 1.14.13.39
   arginine + 2 NADPH + 2 O2 -> citrulline + 2 H2O + 2 NADP+ + NO  (cytosol)
   Genes: NOS2 or NOS1 or NOS3
   Evidence: PMID 11125020, 7515853

44. MAR03819, EC 1.5.1.12
   1-pyrroline-5-carboxylate + H+ + H2O -> L-glutamate 5-semialdehyde  (cytosol)
   Genes: ALDH4A1
   KEGG R03314; MetaNetX MNXR99897 Closed in the default model.

45. MAR03820, EC 1.5.1.12
   1-pyrroline-5-carboxylate + H+ + H2O -> L-glutamate 5-semialdehyde  (mitochondria)
   Genes: ALDH4A1
   Evidence: PMID 1286669, 2211729, 8621661
   KEGG R03314; MetaNetX MNXR99897 Closed in the default model.

46. MAR03833, EC 1.5.1.2
   1-pyrroline-5-carboxylate + 2 H+ + NADPH -> NADP+ + proline  (cytosol)
   Genes: PYCR3 or PYCR2 or PYCR1 or LEFTY1
   Evidence: PMID 12514185, 2722838, 3768405, 6250440
   KEGG R01251; MetaNetX MNXR102302 Closed in the default model.

47. MAR04776, EC 1.14.11.2
   AKG + O2 + proline -> CO2 + succinate + trans-4-hydroxy-L-proline  (cytosol)
   Genes: P4HA2 or P4HA1 or P4HA3
   KEGG R01252; MetaNetX MNXR103186

48. MAR04778, EC 1.5.1.2
   NAD+ + trans-4-hydroxy-L-proline -> 2 H+ + L-1-pyrroline-3-hydroxy-5-carboxylate + NADH  (cytosol)
   Genes: PYCR3 or PYCR2 or PYCR1 or LEFTY1
   Evidence: PMID 12514185, 3768405, 6250440, 675382
   KEGG R03291; MetaNetX MNXR100698 Closed in the default model.

49. MAR04780, EC 1.5.1.2
   NADP+ + trans-4-hydroxy-L-proline -> 2 H+ + L-1-pyrroline-3-hydroxy-5-carboxylate + NADPH  (cytosol)
   Genes: PYCR3 or PYCR2 or PYCR1 or LEFTY1
   Evidence: PMID 12514185, 3768405, 6250440, 675382
   KEGG R03293; MetaNetX MNXR100699 Closed in the default model.

50. MAR08610, EC 1.5.99.8
   FAD + proline -> 1-pyrroline-5-carboxylate + FADH2 + H+  (cytosol)
   Genes: PRODH2
   KEGG R10507; MetaNetX MNXR103187 Closed in the default model.

51. MAR03835, EC 1.5.1.2
   1-pyrroline-5-carboxylate + 2 H+ + NADH -> NAD+ + proline  (cytosol)
   Genes: PYCR3 or PYCR2 or PYCR1 or LEFTY1
   Evidence: PMID 12376638, 12514185, 16730026, 3768405, 6250440, 9003320
   KEGG R01248; MetaNetX MNXR102303 Closed in the default model.

52. MAR03837, EC 1.5.1.2
   1-pyrroline-5-carboxylate + 2 H+ + NADH -> NAD+ + proline  (mitochondria)
   Genes: PYCR3 or PYCR2 or PYCR1 or LEFTY1
   KEGG R01248; MetaNetX MNXR102303 Closed in the default model.

53. MAR04777, EC 1.14.11.2
   AKG + O2 + proline -> CO2 + succinate + trans-4-hydroxy-L-proline  (mitochondria)
   Genes: P4HA2 or P4HA1 or P4HA3
   KEGG R01252; MetaNetX MNXR103186 Closed in the default model.

54. MAR04779, EC 1.5.1.2
   NAD+ + trans-4-hydroxy-L-proline -> 2 H+ + L-1-pyrroline-3-hydroxy-5-carboxylate + NADH  (mitochondria)
   Genes: PYCR3 or PYCR2 or PYCR1 or LEFTY1
   Evidence: PMID 12514185, 3768405, 6250440, 675382
   KEGG R03291; MetaNetX MNXR100698 Closed in the default model.

55. MAR04784, EC 1.5.1.12
   2 H2O + L-1-pyrroline-3-hydroxy-5-carboxylate + NAD+ -> H+ + L-erythro-4-hydroxyglutamate + NADH  (mitochondria)
   Genes: ALDH4A1
   Evidence: PMID 1286669, 15535970, 2211729
   KEGG R04444; MetaNetX MNXR102616 Closed in the default model.

56. MAR04786, EC 2.6.1.1, 2.6.1.23
   AKG + L-erythro-4-hydroxyglutamate -> 4-hydroxy-2-oxoglutarate + glutamate  (mitochondria)
   Genes: GOT1 or GOT2
   KEGG R05052; MetaNetX MNXR109292 Closed in the default model.

57. MAR04787, EC 4.1.3.16
   4-hydroxy-2-oxoglutarate -> glyoxalate + pyruvate  (mitochondria)
   Genes: HOGA1
   KEGG R00470; MetaNetX MNXR97219 Closed in the default model.

58. MAR08097, EC 1.5.1.12
   2 H+ + L-erythro-4-hydroxyglutamate + NADH -> H2O + L-4-hydroxyglutamate semialdehyde + NAD+  (mitochondria)
   Genes: ALDH4A1
   KEGG R05051; MetaNetX MNXR95015 Closed in the default model.

59. MAR08098, EC 2.6.1.21
   L-erythro-4-hydroxyglutamate + OAA -> 4-hydroxy-2-oxoglutarate + aspartate  (mitochondria)
   Genes: GOT2
   KEGG R05053; MetaNetX MNXR109293, MNXR97910 Closed in the default model.

60. MAR04785, EC 1.5.1.12
   2 H2O + L-1-pyrroline-3-hydroxy-5-carboxylate + NADP+ -> H+ + L-erythro-4-hydroxyglutamate + NADPH  (mitochondria)
   Genes: ALDH4A1
   Evidence: PMID 1286669, 2211729
   KEGG R04445; MetaNetX MNXR105368 Closed in the default model.

61. MAR08096, EC 1.5.1.12
   H+ + H2O + L-1-pyrroline-3-hydroxy-5-carboxylate -> L-4-hydroxyglutamate semialdehyde  (mitochondria)
   Genes: ALDH4A1
   KEGG R04443; MetaNetX MNXR102617 Closed in the default model.

62. MAR04781, EC 1.5.1.2
   NADP+ + trans-4-hydroxy-L-proline -> 2 H+ + L-1-pyrroline-3-hydroxy-5-carboxylate + NADPH  (mitochondria)
   Genes: PYCR3 or PYCR2 or PYCR1 or LEFTY1
   Evidence: PMID 12514185, 3768405, 6250440, 675382
   KEGG R03293; MetaNetX MNXR100699 Closed in the default model.

63. MAR08611, EC 1.5.99.8
   FAD + proline -> 1-pyrroline-5-carboxylate + FADH2 + H+  (mitochondria)
   Genes: PRODH or PRODH2
   KEGG R10507; MetaNetX MNXR103187 Closed in the default model.

64. MAR03838, EC 1.5.99.8
   1-pyrroline-5-carboxylate + H+ + ubiquinol -> proline + ubiquinone  (mitochondria)
   Genes: PRODH or PRODH2
   Evidence: PMID 18506409 Closed in the default model.

65. MAR08609, EC 1.5.1.2
   1-pyrroline-5-carboxylate + 2 H+ + NADPH -> NADP+ + proline  (mitochondria)
   Genes: PYCR3 or PYCR2 or PYCR1 or LEFTY1
   KEGG R01251; MetaNetX MNXR102302 Closed in the default model.

Genes: ALDH4A1, OAT, OTC, ARG2, ARG1, PYCR3, PYCR2, PYCR1, LEFTY1, PRODH, PRODH2, ALDH18A1, CA5B, CA5A, NOS2, NOS1, NOS3, AMD1, SRM, SMS, AZIN2, ODC1, AOC1, AOC3, AOC2, AGMAT, GAMT, P4HA2, P4HA1, P4HA3, GOT1, GOT2, HOGA1, MTAP, SAT1, SAT2, DHPS, NAGS, ABHD14A-ACY1, ACY1, CKM, CKMT2, CKB, CKMT1A, CKMT1B, SARDH, MAOB, MAOA, ALDH3A2, ALDH2, ALDH1B1, ALDH9A1, ALDH7A1